One subsystem of Path2Models BMID000000141304, a genome-scale metabolic model of Escherichia coli (strain K12 / DH10B): 2 reactions and 4 genes.
The model assigns no subsystems; reactions are grouped by the KEGG pathway of their KEGG reaction, so a group may be only a fragment of its pathway. Arrows are two-way because the pipeline did not curate directions.

1. L-tyrosine:2-oxoglutarate aminotransferase, EC 2.6.1.1, 2.6.1.5, 2.6.1.57, 2.6.1.9
   2-oxoglutarate + L-tyrosine zwitterion ⇌ 3-(4-hydroxyphenyl)pyruvate + L-glutamate  (intracellular)
   Genes: ECDH10B_0998 or ECDH10B_2169 or ECDH10B_4243

2. Prephenate:NAD+ oxidoreductase(decarboxylating), EC 1.3.1.12, 1.3.1.43, 1.3.1.52
   prephenate + NAD(+) ⇌ NADH(2-) + CO(2) + 3-(4-hydroxyphenyl)pyruvate  (intracellular)
   Genes: ECDH10B_2767

Subsystem: Novobiocin biosynthesis